AGORA2 Brachyspira pilosicoli B2904: Fatty acid oxidation
Organism: Brachyspira pilosicoli B2904
9 reactions and 8 genes.

reaction | equation | compartment | EC | gene rule | PMID
acetyl-CoA C-acyltransferase (butanoyl-CoA) (r) | Acetyl-CoA + Butanoyl-CoA <-> 3-Oxohexanoyl-CoA + CoA | cytosol | 2.3.1.16 | g.24488.CDS.2347 or (g.24488.CDS.2614 or g.24488.CDS.2347) | -
acetyl-CoA C-acyltransferase (hexanoyl-CoA) (r) | Acetyl-CoA + Hexanoyl-CoA (n-C6:0CoA) <-> 3-Oxooctanoyl-CoA + CoA | cytosol | 2.3.1.16 | g.24488.CDS.2347 | -
acetyl-CoA C-acyltransferase (octanoyl-CoA) (r) | Acetyl-CoA + Octanoyl-CoA (n-C8:0CoA) <-> 3-Oxodecanoyl-CoA + CoA | cytosol | 2.3.1.16 | g.24488.CDS.2347 | -
acetyl-CoA C-acyltransferase (decanoyl-CoA) (r) | Acetyl-CoA + Decanoyl-CoA (n-C10:0CoA) <-> 3-Oxododecanoyl-CoA + CoA | cytosol | 2.3.1.16 | g.24488.CDS.2347 | -
acetyl-CoA C-acyltransferase (dodecanoyl-CoA) (r) | Acetyl-CoA + Dodecanoyl-CoA (n-C12:0CoA) <-> 3-Oxotetradecanoyl-CoA + CoA | cytosol | 2.3.1.16 | g.24488.CDS.2347 | -
acetyl-CoA C-acyltransferase (tetradecanoyl-CoA) (r) | Acetyl-CoA + Tetradecanoyl-CoA (n-C14:0CoA) <-> 3-oxopalmitoyl-CoA(4-) + CoA | cytosol | 2.3.1.16 | g.24488.CDS.2347 | -
Acetyl Coenzyme A Carboxylase | Acetyl-CoA + ATP + Bicarbonate -> ADP + H+ + Malonyl-CoA + phosphate | cytosol | 6.4.1.2 | g.24488.CDS.61 | -
Malonyl Coenzyme A-Acp Transacylase | acyl carrier protein + Malonyl-CoA <-> CoA + Malonyl-[acyl-carrier protein] | cytosol | 2.3.1.85 | g.24488.CDS.2633 | -
Acetyl Coenzyme A Acp Transacylase | acyl carrier protein + Acetyl-CoA <-> Acetyl-ACP + CoA | cytosol | 2.3.1.38 | (g.24488.CDS.227 or g.24488.CDS.2071 or g.24488.CDS.1842) and g.24488.CDS.491 | -